Saccharomyces_cerevisiae_(baker's_yeast)_SEED_model (yw595/SEED): Lysine biosynthesis
Organism: Saccharomyces cerevisiae
7 reactions and 3 genes.
The model file names no subsystems; reactions are grouped by the subsystem or pathway that their identifiers have in BiGG, VMH, KEGG or MetaCyc, so a group may be only a fragment of its pathway.

1. Homoisocitrate hydro-lyase, EC 4.2.1.36
   Homoisocitrate <=> H2O + cis-Homoaconitate  (cytosol)
   Genes: LYS4

2. 2-Hydroxybutane-1,2,4-tricarboxylate hydro-lyase, EC 4.2.1.36
   Homocitrate <=> H2O + cis-Homoaconitate  (cytosol)
   Genes: unknown gene

3. N6-(L-1,3-Dicarboxypropyl)-L-lysine:NADP+ oxidoreductase, EC 1.5.1.10
   H2O + NADP + Saccharopine <=> NADPH + L-Glutamate + H+ + 2-Aminoadipate 6-semialdehyde  (cytosol)
   Genes: LYS9

4. L-2-Aminoadipate:2-oxoglutarate aminotransferase, EC 2.6.1.39
   2-Oxoglutarate + L-2-Aminoadipate <=> L-Glutamate + 2-Oxoadipate  (cytosol)
   Genes: unknown gene

5. N6-(L-1,3-Dicarboxypropyl)-L-lysine:NAD+ oxidoreductase, EC 1.5.1.7
   H2O + NAD + Saccharopine <=> NADH + 2-Oxoglutarate + L-Lysine + H+  (cytosol)
   Genes: LYS1

6. 2-Hydroxybutane-1,2,4-tricarboxylate 2-oxoglutarate-lyase, EC 2.3.3.14
   H2O + Acetyl-CoA + 2-Oxoglutarate => CoA + H+ + Homocitrate  (cytosol)
   Genes: unknown gene

7. 2-Hydroxybutane-1,2,4-tricarboxylate 2-oxoglutarate-lyase, EC 2.3.3.14
   H2O + Acetyl-CoA + 2-Oxoglutarate => CoA + H+ + Homocitrate  (cytosol)
   Genes: unknown gene